Cardiolipin Biosynthesis CL(i-15:0/19:0/23:0/23:0) (SMP0710977)

Organism: Rattus norvegicus
Category: Metabolite Pathway / Metabolic
Propagated by homology from SMP0245795

Summary:
Cardiolipin (CL) is an important component of the inner mitochondrial membrane where it constitutes about 20% of the total lipid composition. It is essential for the optimal function of numerous enzymes that are involved in mitochondrial energy metabolism (Wikipedia). Cardiolipin biosynthesis occurs mainly in the mitochondria, but there also exists an alternative synthesis route for CDP-diacylglycerol that takes place in the endoplasmic reticulum. This second route may supplement this pathway. All membrane-localized enzymes are coloured dark green in the image. First, dihydroxyacetone phosphate (or glycerone phosphate) from glycolysis is used by the cytosolic enzyme glycerol-3-phosphate dehydrogenase [NAD(+)] to synthesize sn-glycerol 3-phosphate. Second, the mitochondrial outer membrane enzyme glycerol-3-phosphate acyltransferase esterifies an acyl-group to the sn-1 position of sn-glycerol 3-phosphate to form 1-acyl-sn-glycerol 3-phosphate (lysophosphatidic acid or LPA). Third, the enzyme 1-acyl-sn-glycerol-3-phosphate acyltransferase converts LPA into phosphatidic acid (PA or 1,2-diacyl-sn-glycerol 3-phosphate) by esterifying an acyl-group to the sn-2 position of the glycerol backbone. PA is then transferred to the inner mitochondrial membrane to continue cardiolipin synthesis. Fourth, magnesium-dependent phosphatidate cytidylyltransferase catalyzes the conversion of PA into CDP-diacylglycerol. Fifth, CDP-diacylglycerol--glycerol-3-phosphate 3-phosphatidyltransferase synthesizes phosphatidylglycerophosphate (PGP). Sixth, phosphatidylglycerophosphatase and protein-tyrosine phosphatase dephosphorylates PGP to form phosphatidylglycerol (PG). Last, cardiolipin synthase catalyzes the synthesis of cardiolipin by transferring a phosphatidyl group from a second CDP-diacylglycerol to PG. It requires a divalent metal cation cofactor.

References:
PMID 15057822, PMID 22673903, PMID 15489334, PMID 15632090